# Bacterial secretion system - Methanosarcina barkeri 227
KEGG pathway mbar03070
Organism: Methanosarcina barkeri 227 (Prokaryotes > Archaea > Methanobacteriota > Methanosarcina)
Genes are placed on KEGG's reference pathway by orthology. The organism may not use every step.
Class: Environmental Information Processing > Membrane transport

Gram-negative bacteria secrete a wide range of proteins whose functions include biogenesis of organelles, such as pilli and flagella, nutrient acquisition, virulence, and efflux of drugs and other toxins. Six distinct secretion systems have been shown to mediate protein export through the inner and outer membranes of Gram-negative bacteria. These pathways are highly conserved throughout the Gram-negative bacterial species. In Gram-positive bacteria, secreted proteins are commonly translocated across the single membrane by the Sec pathway or the two-arginine (Tat) pathway.

Genes:
- MSBR2_2236: Protein-export membrane protein SecD [K03072]
- MSBR2_2237: Protein-export membrane protein SecF [K03074]
- MSBR2_2554: Preprotein translocase secY subunit [K03076]
- MSBR2_2987: Signal recognition particle 54 kDa protein [K03110]
- MSBR2_2303: Signal recognition particle, subunit Ffh SRP54 [K03106; EC 3.6.5.4]
- MSBR2_1028: Twin-arginine translocation protein TatA [K03116]
- MSBR2_1029: Twin-arginine translocation protein TatA [K03116]
- MSBR2_1026: Twin-arginine translocation protein TatC [K03118]
- MSBR2_1027: Twin-arginine translocation protein TatC [K03118]
